EMBL GEMs Pseudomonas massiliensis CB1: Starch and sucrose metabolism
Organism: Pseudomonas massiliensis CB1
3 reactions and 4 genes.
The model file names no subsystems; reactions are grouped by the subsystem or pathway that their identifiers have in BiGG, VMH, KEGG or MetaCyc, so a group may be only a fragment of its pathway.

1. Beta-glucosidase, EC 3.2.1.74
   H2O + Cellobiose -> 2 D-Glucose  (cytosol)
   Genes: WP_040262463.1 or WP_040263269.1

2. Alpha glucosidase, EC 3.2.1.20
   H2O + Maltose -> 2 D-Glucose  (cytosol)
   Genes: WP_040260608.1

3. Alpha,alpha-trehalase, EC 3.2.1.28
   H2O + Trehalose -> 2 D-Glucose  (extracellular space)
   Genes: WP_040262897.1